Tryptophan Metabolism (PW685043)

Organism: Pseudomonas monteilii NBRC 103158 = DSM 14164
Category: Metabolic
Propagated by homology from PW000815

Summary
The biosynthesis of L-tryptophan begins with L-glutamine interacting with a chorismate through a anthranilate synthase which results in a L-glutamic acid, a pyruvic acid, a hydrogen ion and a 2-aminobenzoic acid. The aminobenzoic acid interacts with a phosphoribosyl pyrophosphate through an anthranilate synthase component II resulting in a pyrophosphate and a N-(5-phosphoribosyl)-anthranilate. The latter compound is then metabolized by an indole-3-glycerol phosphate synthase / phosphoribosylanthranilate isomerase resulting in a 1-(o-carboxyphenylamino)-1-deoxyribulose 5'-phosphate. This compound then interacts with a hydrogen ion through a indole-3-glycerol phosphate synthase / phosphoribosylanthranilate isomerase resulting in the release of carbon dioxide, a water molecule and a (1S,2R)-1-C-(indol-3-yl)glycerol 3-phosphate. The latter compound then interacts with a D-glyceraldehyde 3-phosphate and an Indole. The indole interacts with an L-serine through a tryptophan synthase, β subunit dimer resulting in a water molecule and an L-tryptophan. The metabolism of L-tryptophan starts with L-tryptophan being dehydrogenated by a tryptophanase / L-cysteine desulfhydrase resulting in the release of a hydrogen ion, an Indole and a 2-aminoacrylic acid. The latter compound is isomerized into a 2-iminopropanoate. This compound then interacts with a water molecule and a hydrogen ion spontaneously resulting in the release of an Ammonium and a pyruvic acid. The pyruvic acid then interacts with a coenzyme A through a NAD driven pyruvate dehydrogenase complex resulting in the release of a NADH, a carbon dioxide and an Acetyl-CoA